One subsystem of GFM_MEintmetabat3163_SEED_model (celawson87/reverseEcology), a genome-scale metabolic model of an organism or community that the file does not name: 48 reactions and 53 genes.
The model file names no subsystems; reactions are grouped by the subsystem or pathway that their identifiers have in BiGG, VMH, KEGG or MetaCyc, so a group may be only a fragment of its pathway.

1. Dipeptide transport via ABC system (met-ala), EC 3.A.1.5.-
   ATP [cytosol_0] + H2O [cytosol_0] + met-L-ala-L [extracellular_0] -> H+ [cytosol_0] + Phosphate [cytosol_0] + ADP [cytosol_0] + met-L-ala-L [cytosol_0]
   Genes: (kb|g.236116.CDS.343 or kb|g.236116.CDS.1239) or (kb|g.236116.CDS.339 or kb|g.236116.CDS.1235) or (kb|g.236116.CDS.341 or kb|g.236116.CDS.1237)

2. L-Valine-ABC transport, EC 3.6.3.22
   ATP [cytosol_0] + H2O [cytosol_0] + L-Valine [extracellular_0] -> H+ [cytosol_0] + Phosphate [cytosol_0] + ADP [cytosol_0] + L-Valine [cytosol_0]
   Genes: kb|g.236116.CDS.807 or (kb|g.236116.CDS.1777 or kb|g.236116.CDS.806)

3. Dipeptide transport via ABC system (ala-leu), EC 3.6.3.23, 3.A.1.5.-
   ATP [cytosol_0] + H2O [cytosol_0] + Ala-Leu [extracellular_0] -> H+ [cytosol_0] + Phosphate [cytosol_0] + ADP [cytosol_0] + Ala-Leu [cytosol_0]
   Genes: (kb|g.236116.CDS.343 or kb|g.236116.CDS.1239) or (kb|g.236116.CDS.339 or kb|g.236116.CDS.1235) or (kb|g.236116.CDS.341 or kb|g.236116.CDS.1237)

4. Deoxyribose transport via ABC system, EC 3.6.3.17
   ATP [cytosol_0] + H2O [cytosol_0] + Thyminose [extracellular_0] -> H+ [cytosol_0] + Phosphate [cytosol_0] + Thyminose [cytosol_0] + ADP [cytosol_0]
   Genes: unknown gene and kb|g.236116.CDS.665 and unknown genes

5. Gly-Cys ABC transporters, EC 3.A.1.5.-
   ATP [cytosol_0] + Gly-Cys [extracellular_0] + H2O [cytosol_0] -> Gly-Cys [cytosol_0] + Phosphate [cytosol_0] + ADP [cytosol_0]
   Genes: (kb|g.236116.CDS.343 or kb|g.236116.CDS.1239) or (kb|g.236116.CDS.339 or kb|g.236116.CDS.1235) or (kb|g.236116.CDS.341 or kb|g.236116.CDS.1237)

6. Orthophosphate-ABC transport, EC 3.6.3.27, 3.A.1.7.-, 7.3.2.1
   ATP [cytosol_0] + H2O [cytosol_0] + Phosphate [extracellular_0] <-> H+ [cytosol_0] + 2 Phosphate [cytosol_0] + ADP [cytosol_0]
   Genes: kb|g.236116.CDS.623 and kb|g.236116.CDS.621 and kb|g.236116.CDS.622 and kb|g.236116.CDS.624

7. cytochrome oxidase bd (menaquinol-8: 2 protons)
   2 H+ [cytosol_0] + 0.5 O2 [cytosol_0] + Menaquinol 8 [cytosol_0] -> 2 H+ [extracellular_0] + H2O [cytosol_0] + Menaquinone 8 [cytosol_0]
   Genes: kb|g.236116.CDS.759

8. Gly-Try ABC transporters, EC 3.A.1.5.-
   ATP [cytosol_0] + H2O [cytosol_0] + Gly-Tyr [extracellular_0] -> Phosphate [cytosol_0] + ADP [cytosol_0] + Gly-Tyr [cytosol_0]
   Genes: (kb|g.236116.CDS.343 or kb|g.236116.CDS.1239) or (kb|g.236116.CDS.339 or kb|g.236116.CDS.1235) or (kb|g.236116.CDS.341 or kb|g.236116.CDS.1237)

9. NADH dehydrogenase (ubiquinone-8 & 3.5 protons), EC 1.6.5.3
   4.5 H+ [cytosol_0] + Ubiquinone-8 [cytosol_0] + NADH [cytosol_0] <-> 3.5 H+ [extracellular_0] + Ubiquinol-8 [cytosol_0] + NAD [cytosol_0]
   Genes: (kb|g.236116.CDS.469 or kb|g.236116.CDS.1678) and kb|g.236116.CDS.481 and (kb|g.236116.CDS.470 or kb|g.236116.CDS.1677) and kb|g.236116.CDS.479 and (kb|g.236116.CDS.1672 or kb|g.236116.CDS.1064) and (kb|g.236116.CDS.1675 or kb|g.236116.CDS.472) and (kb|g.236116.CDS.1669 or kb|g.236116.CDS.475 or kb|g.236116.CDS.1067) and (kb|g.236116.CDS.1676 or kb|g.236116.CDS.471) and kb|g.236116.CDS.480 and (kb|g.236116.CDS.1673 or kb|g.236116.CDS.1063) and (kb|g.236116.CDS.1062 or kb|g.236116.CDS.1674) and (kb|g.236116.CDS.1066 or kb|g.236116.CDS.1670 or kb|g.236116.CDS.474) and kb|g.236116.CDS.476 and (kb|g.236116.CDS.473 or kb|g.236116.CDS.1671 or kb|g.236116.CDS.1065)

10. Spermidine-ABC transport, EC 3.6.3.31
   ATP [cytosol_0] + H2O [cytosol_0] + Spermidine [extracellular_0] -> H+ [cytosol_0] + Phosphate [cytosol_0] + Spermidine [cytosol_0] + ADP [cytosol_0]
   Genes: unknown gene and kb|g.236116.CDS.1434 and kb|g.236116.CDS.1432 and unknown genes and kb|g.236116.CDS.1809 and kb|g.236116.CDS.1431

11. Dipeptide transport via ABC system (cgly), EC 3.6.3.23, 3.A.1.5.-
   ATP [cytosol_0] + H2O [cytosol_0] + Cys-Gly [extracellular_0] -> H+ [cytosol_0] + Phosphate [cytosol_0] + ADP [cytosol_0] + Cys-Gly [cytosol_0]
   Genes: (kb|g.236116.CDS.343 or kb|g.236116.CDS.1239) or (kb|g.236116.CDS.339 or kb|g.236116.CDS.1235) or (kb|g.236116.CDS.341 or kb|g.236116.CDS.1237)

12. Dipeptide transport via ABC system (ala-glu), EC 3.A.1.5.-
   ATP [cytosol_0] + H2O [cytosol_0] + ala-L-glu-L [extracellular_0] -> H+ [cytosol_0] + Phosphate [cytosol_0] + ADP [cytosol_0] + ala-L-glu-L [cytosol_0]
   Genes: (kb|g.236116.CDS.343 or kb|g.236116.CDS.1239) or (kb|g.236116.CDS.339 or kb|g.236116.CDS.1235) or (kb|g.236116.CDS.341 or kb|g.236116.CDS.1237)

13. Dipeptide transport via ABC system (gly-asp), EC 3.6.3.23
   gly-asp-L [extracellular_0] + ATP [cytosol_0] + H2O [cytosol_0] -> H+ [cytosol_0] + gly-asp-L [cytosol_0] + Phosphate [cytosol_0] + ADP [cytosol_0]
   Genes: (kb|g.236116.CDS.343 or kb|g.236116.CDS.1239) or (kb|g.236116.CDS.339 or kb|g.236116.CDS.1235) or (kb|g.236116.CDS.341 or kb|g.236116.CDS.1237)

14. cytochrome oxidase bo3 (ubiquinol-8: 2.5 protons)
   2.5 H+ [cytosol_0] + Ubiquinol-8 [cytosol_0] + 0.5 O2 [cytosol_0] -> 2.5 H+ [extracellular_0] + H2O [cytosol_0] + Ubiquinone-8 [cytosol_0]
   Genes: unknown genes and kb|g.236116.CDS.759 and unknown genes

15. Dipeptide transport via ABC system (ala-his), EC 3.6.3.23, 3.A.1.5.-
   ATP [cytosol_0] + H2O [cytosol_0] + Ala-His [extracellular_0] -> H+ [cytosol_0] + Phosphate [cytosol_0] + Ala-His [cytosol_0] + ADP [cytosol_0]
   Genes: (kb|g.236116.CDS.343 or kb|g.236116.CDS.1239) or (kb|g.236116.CDS.339 or kb|g.236116.CDS.1235) or (kb|g.236116.CDS.341 or kb|g.236116.CDS.1237)

16. Gly-Leu ABC transporters, EC 3.A.1.5.-
   ATP [cytosol_0] + Gly-Leu [extracellular_0] + H2O [cytosol_0] -> Gly-Leu [cytosol_0] + Phosphate [cytosol_0] + ADP [cytosol_0]
   Genes: (kb|g.236116.CDS.343 or kb|g.236116.CDS.1239) or (kb|g.236116.CDS.339 or kb|g.236116.CDS.1235) or (kb|g.236116.CDS.341 or kb|g.236116.CDS.1237)

17. Dipeptide transport via ABC system (ala-asp), EC 3.6.3.23, 3.A.1.5.-
   ATP [cytosol_0] + H2O [cytosol_0] + ala-L-asp-L [extracellular_0] -> H+ [cytosol_0] + Phosphate [cytosol_0] + ADP [cytosol_0] + ala-L-asp-L [cytosol_0]
   Genes: (kb|g.236116.CDS.343 or kb|g.236116.CDS.1239) or (kb|g.236116.CDS.339 or kb|g.236116.CDS.1235) or (kb|g.236116.CDS.341 or kb|g.236116.CDS.1237)

18. Dipeptide transport via ABC system (ala-gln), EC 3.6.3.23, 3.A.1.5.-
   ATP [cytosol_0] + H2O [cytosol_0] + Ala-Gln [extracellular_0] -> H+ [cytosol_0] + Phosphate [cytosol_0] + ADP [cytosol_0] + Ala-Gln [cytosol_0]
   Genes: (kb|g.236116.CDS.343 or kb|g.236116.CDS.1239) or (kb|g.236116.CDS.339 or kb|g.236116.CDS.1235) or (kb|g.236116.CDS.341 or kb|g.236116.CDS.1237)

19. L-Isoleucine-ABC transport, EC 3.6.3.22
   ATP [cytosol_0] + H2O [cytosol_0] + L-Isoleucine [extracellular_0] -> H+ [cytosol_0] + Phosphate [cytosol_0] + ADP [cytosol_0] + L-Isoleucine [cytosol_0]
   Genes: kb|g.236116.CDS.807 or (kb|g.236116.CDS.1777 or kb|g.236116.CDS.806)

20. Ammonia transport via diffusion
   NH3 [extracellular_0] <-> NH3 [cytosol_0]
   Genes: kb|g.236116.CDS.679 or kb|g.236116.CDS.56

21. L-Leucine-ABC transport, EC 3.6.3.22
   ATP [cytosol_0] + H2O [cytosol_0] + L-Leucine [extracellular_0] -> H+ [cytosol_0] + Phosphate [cytosol_0] + ADP [cytosol_0] + L-Leucine [cytosol_0]
   Genes: kb|g.236116.CDS.807 or (kb|g.236116.CDS.1777 or kb|g.236116.CDS.806)

22. iron (II) transport via ABC system
   ATP [cytosol_0] + H2O [cytosol_0] + Fe2+ [extracellular_0] -> H+ [cytosol_0] + Phosphate [cytosol_0] + Fe2+ [cytosol_0] + ADP [cytosol_0]
   Genes: unknown gene

23. chlorideion transport out via diffusion
   Cl- [extracellular_0] <-> Cl- [cytosol_0]
   Genes: unknown gene

24. Dipeptide transport via ABC system (gly-glu)
   ATP [cytosol_0] + H2O [cytosol_0] + gly-glu-L [extracellular_0] -> H+ [cytosol_0] + Phosphate [cytosol_0] + gly-glu-L [cytosol_0] + ADP [cytosol_0]
   Genes: (kb|g.236116.CDS.343 or kb|g.236116.CDS.1239) or (kb|g.236116.CDS.339 or kb|g.236116.CDS.1235) or (kb|g.236116.CDS.341 or kb|g.236116.CDS.1237)

25. Dipeptide transport via ABC system (gly-gln), EC 3.6.3.23, 3.A.1.5.-
   ATP [cytosol_0] + H2O [cytosol_0] + Gly-Gln [extracellular_0] -> H+ [cytosol_0] + Phosphate [cytosol_0] + ADP [cytosol_0] + Gly-Gln [cytosol_0]
   Genes: (kb|g.236116.CDS.343 or kb|g.236116.CDS.1239) or (kb|g.236116.CDS.339 or kb|g.236116.CDS.1235) or (kb|g.236116.CDS.341 or kb|g.236116.CDS.1237)

26. Dipeptide transport via ABC system (gly-asn), EC 3.A.1.5.-
   gly-asn-L [extracellular_0] + ATP [cytosol_0] + H2O [cytosol_0] -> H+ [cytosol_0] + gly-asn-L [cytosol_0] + Phosphate [cytosol_0] + ADP [cytosol_0]
   Genes: (kb|g.236116.CDS.343 or kb|g.236116.CDS.1239) or (kb|g.236116.CDS.339 or kb|g.236116.CDS.1235) or (kb|g.236116.CDS.341 or kb|g.236116.CDS.1237)

27. cadmium transport out via ABC system, EC 3.6.3.3, 3.6.3.46, 3.A.3.-.-
   ATP [cytosol_0] + H2O [cytosol_0] + Cd2+ [cytosol_0] -> H+ [cytosol_0] + Phosphate [cytosol_0] + Cd2+ [extracellular_0] + ADP [cytosol_0]
   Genes: kb|g.236116.CDS.982

28. Mercury (Hg+2) ABC transporter
   ATP [cytosol_0] + H2O [cytosol_0] + Hg2+ [cytosol_0] -> H+ [cytosol_0] + Phosphate [cytosol_0] + ADP [cytosol_0] + Hg2+ [extracellular_0]
   Genes: kb|g.236116.CDS.982

29. sulfate transport in via proton symport, EC 2.A.53.-.-
   H+ [extracellular_0] + Sulfate [extracellular_0] <-> H+ [cytosol_0] + Sulfate [cytosol_0]
   Genes: unknown gene

30. Dipeptide transport via ABC system (ala-gly), EC 3.6.3.23, 3.A.1.5.-
   ATP [cytosol_0] + H2O [cytosol_0] + L-alanylglycine [extracellular_0] -> H+ [cytosol_0] + Phosphate [cytosol_0] + L-alanylglycine [cytosol_0] + ADP [cytosol_0]
   Genes: (kb|g.236116.CDS.343 or kb|g.236116.CDS.1239) or (kb|g.236116.CDS.339 or kb|g.236116.CDS.1235) or (kb|g.236116.CDS.341 or kb|g.236116.CDS.1237)

31. Dipeptide transport via ABC system (gly-met), EC 3.6.3.23, 3.A.1.5.-
   ATP [cytosol_0] + Gly-Met [extracellular_0] + H2O [cytosol_0] -> H+ [cytosol_0] + Gly-Met [cytosol_0] + Phosphate [cytosol_0] + ADP [cytosol_0]
   Genes: (kb|g.236116.CDS.343 or kb|g.236116.CDS.1239) or (kb|g.236116.CDS.339 or kb|g.236116.CDS.1235) or (kb|g.236116.CDS.341 or kb|g.236116.CDS.1237)

32. Lead (Pb+2) ABC transporter
   ATP [cytosol_0] + H2O [cytosol_0] + Pb [cytosol_0] -> H+ [cytosol_0] + Phosphate [cytosol_0] + ADP [cytosol_0] + Pb [extracellular_0]
   Genes: kb|g.236116.CDS.982

33. Gly-Phe ABC transporters, EC 3.A.1.5.-
   Gly-Phe [extracellular_0] + ATP [cytosol_0] + H2O [cytosol_0] -> Gly-Phe [cytosol_0] + Phosphate [cytosol_0] + ADP [cytosol_0]
   Genes: (kb|g.236116.CDS.343 or kb|g.236116.CDS.1239) or (kb|g.236116.CDS.339 or kb|g.236116.CDS.1235) or (kb|g.236116.CDS.341 or kb|g.236116.CDS.1237)

34. Urea transport via facilitate diffusion
   Urea [extracellular_0] <-> Urea [cytosol_0]
   Genes: unknown gene

35. Putrescine-ABC transport, EC 3.6.3.31
   Putrescine [extracellular_0] + ATP [cytosol_0] + H2O [cytosol_0] -> H+ [cytosol_0] + Putrescine [cytosol_0] + Phosphate [cytosol_0] + ADP [cytosol_0]
   Genes: unknown gene and kb|g.236116.CDS.1434 and kb|g.236116.CDS.1432 and unknown genes and kb|g.236116.CDS.1809 and kb|g.236116.CDS.1431

36. Dipeptide transport via ABC system (ala-thr), EC 3.A.1.5.-
   ATP [cytosol_0] + H2O [cytosol_0] + ala-L-Thr-L [extracellular_0] -> H+ [cytosol_0] + Phosphate [cytosol_0] + ala-L-Thr-L [cytosol_0] + ADP [cytosol_0]
   Genes: (kb|g.236116.CDS.343 or kb|g.236116.CDS.1239) or (kb|g.236116.CDS.339 or kb|g.236116.CDS.1235) or (kb|g.236116.CDS.341 or kb|g.236116.CDS.1237)

37. Dipeptide transport via ABC system (gly-pro-L), EC 3.A.1.5.-
   ATP [cytosol_0] + gly-pro-L [extracellular_0] + H2O [cytosol_0] -> H+ [cytosol_0] + gly-pro-L [cytosol_0] + Phosphate [cytosol_0] + ADP [cytosol_0]
   Genes: (kb|g.236116.CDS.343 or kb|g.236116.CDS.1239) or (kb|g.236116.CDS.339 or kb|g.236116.CDS.1235) or (kb|g.236116.CDS.341 or kb|g.236116.CDS.1237)

38. magnesium transport via ABC system, EC 3.6.3.2, 7.2.2.m
   ATP [cytosol_0] + H2O [cytosol_0] + Mg [extracellular_0] -> H+ [cytosol_0] + Phosphate [cytosol_0] + ADP [cytosol_0] + Mg [cytosol_0]
   Genes: unknown gene

39. Fe3+-ABC transport, EC 3.6.3.30, 7.2.2.e
   fe3 [extracellular_0] + ATP [cytosol_0] + H2O [cytosol_0] -> fe3 [cytosol_0] + H+ [cytosol_0] + Phosphate [cytosol_0] + ADP [cytosol_0]
   Genes: unknown gene

40. H2Ot5
   H2O [cytosol_0] -> H2O [extracellular_0]
   Genes: unknown gene

41. CO2 transport via diffusion
   CO2 [extracellular_0] <-> CO2 [cytosol_0]
   Genes: unknown gene

42. O2 transport via diffusion
   O2 [extracellular_0] <-> O2 [cytosol_0]
   Genes: unknown gene

43. cytochrome-c reductase (menaquinol 7: 3 protons), EC 1.10.2.2
   mql7 [cytosol_0] + H+ [cytosol_0] + 2 Cytochrome c3+ [cytosol_0] <-> 3 H+ [extracellular_0] + 2 Cytochrome c2+ [cytosol_0] + Menaquinone 7 [cytosol_0]
   Genes: kb|g.236116.CDS.1073 and unknown genes

44. cytochrome-c oxidase (H+/e- = 2), EC 1.9.3.1
   6 H+ [cytosol_0] + 2 Cytochrome c2+ [cytosol_0] + 0.5 O2 [cytosol_0] <-> 4 H+ [extracellular_0] + H2O [cytosol_0] + 2 Cytochrome c3+ [cytosol_0]
   Genes: unknown gene and kb|g.236116.CDS.1818 and kb|g.236116.CDS.1817 and kb|g.236116.CDS.1816

45. D-Ribose ABC transport, EC 3.6.3.17
   D-Ribose [extracellular_0] + ATP [cytosol_0] + H2O [cytosol_0] -> H+ [cytosol_0] + D-Ribose [cytosol_0] + Phosphate [cytosol_0] + ADP [cytosol_0]
   Genes: unknown gene and kb|g.236116.CDS.665 and unknown genes

46. D-ribose transport out via ABC system, EC 3.A.1.2.-
   D-Ribose [cytosol_0] + ATP [cytosol_0] + H2O [cytosol_0] -> H+ [cytosol_0] + D-Ribose [extracellular_0] + Phosphate [cytosol_0] + ADP [cytosol_0]
   Genes: unknown gene and kb|g.236116.CDS.665 and unknown genes

47. Copper transport via ABC system
   Cu2+ [extracellular_0] + ATP [cytosol_0] + H2O [cytosol_0] -> Cu2+ [cytosol_0] + H+ [cytosol_0] + Phosphate [cytosol_0] + ADP [cytosol_0]
   Genes: kb|g.236116.CDS.982

48. Copper export via ATPase, EC 3.6.3.-, 3.6.3.4, 3.A.3.-.-
   Cu2+ [cytosol_0] + ATP [cytosol_0] + H2O [cytosol_0] -> Cu2+ [extracellular_0] + H+ [cytosol_0] + Phosphate [cytosol_0] + ADP [cytosol_0]
   Genes: kb|g.236116.CDS.982

Subsystem: Transport